213.62 (emmamglass/PATHGENN): One carbon pool by folate
Organism: Helicobacter cinaedi
7 reactions and 11 genes.
The model file names no subsystems; reactions are grouped by the subsystem or pathway that their identifiers have in BiGG, VMH, KEGG or MetaCyc, so a group may be only a fragment of its pathway.
Gene identifiers with a prefix, such as aamy:GFC30_518, appear to be sequence matches in KEGG and can belong to other species.

- 10-Formyltetrahydrofolate + L-Methionyl-tRNA <-> N-Formylmethionyl-tRNA + H+ + Tetrahydrofolate in the cytosol. 10-Formyltetrahydrofolate:L-methionyl-tRNA N-formyltransferase (EC 2.1.2.9), encoded by aamy:GFC30_518 or hcp:HCN_1134 or esi:Exig_1926 or hcp:HCN_1151 or hcp:HCN_1064 or hcp:HCN_0684.
- 2 H+ + Tetrahydrofolate + N-Formyl-GAR <-> 5-10-Methenyltetrahydrofolate + H2O + GAR in the cytosol. N2-Formyl-N1-(5-phospho-D-ribosyl)glycinamide formyltransferase (EC 2.1.2.2), encoded by hcb:HCBAA847_1701.
- H+ + 10-Formyltetrahydrofolate <-> H2O + 5-10-Methenyltetrahydrofolate in the cytosol. Methenyltetrahydrofolate Cyclohydrolase (EC 3.5.4.9), encoded by hcp:HCN_1242.
- NADPH + 5-10-Methenyltetrahydrofolate <-> NADP + 5-10-Methylenetetrahydrofolate in the cytosol. Methylenetetrahydrofolate Dehydrogenase (Nadp+) (EC 1.5.1.5), encoded by hcp:HCN_1242.
- NADH + H+ + 5-10-Methylenetetrahydrofolate <-> 5-Methyltetrahydrofolate + NAD in the cytosol. 5-Methyltetrahydrofolate:Nad+ Oxidoreductase (EC 1.5.1.20), encoded by hhe:HH_0851 or hcp:HCN_1805.
- NADPH + H+ + 5-10-Methylenetetrahydrofolate <-> NADP + 5-Methyltetrahydrofolate in the cytosol. 5,10-methylenetetrahydrofolate reductase (FADH)-(NADP) (EC 1.5.1.20), encoded by hhe:HH_0851 or hcp:HCN_1805.
- 5-Formyltetrahydrofolate + ATP -> ADP + Phosphate + 5-10-Methenyltetrahydrofolate in the cytosol. 5-Formyltetrahydrofolate Cyclo-Ligase (EC 6.3.3.2), encoded by hcp:HCN_0335.

Genes: aamy:GFC30_518, hcp:HCN_1134, esi:Exig_1926, hcp:HCN_1151, hcp:HCN_1064, hcp:HCN_0684, hcb:HCBAA847_1701, hhe:HH_0851, hcp:HCN_1805, hcp:HCN_1242, hcp:HCN_0335